Tryptophan metabolism in Aggregatibacter actinomycetemcomitans serotype C (strain D11S-1)
Subsystem of Path2Models BMID000000141906, a genome-scale metabolic model of Aggregatibacter actinomycetemcomitans serotype C (strain D11S-1). It holds 4 reactions and 4 genes.
The model assigns no subsystems; reactions are grouped by the KEGG pathway of their KEGG reaction, so a group may be only a fragment of its pathway. Arrows are two-way because the pipeline did not curate directions.

reaction | equation | compartment | EC | gene rule | PMID
Acetyl-CoA:acetyl-CoA C-acetyltransferase | CoA + acetoacetyl-CoA(4-) <-> 2 acetyl-CoA(4-) | intracellular | 2.3.1.16, 2.3.1.9 | D11S_0080 | -
R02670 | 2 H(+) + 2 hydrogen peroxide + 2 superoxide + Cinnavalininate <-> 2 3-hydroxyanthranilate + 4 dioxygen | intracellular | 1.11.1.21, 1.11.1.6 | D11S_2121 | -
2-oxoadipate dehydrogenase complex | CoA + 2-oxoadipate(2-) + NAD(+) <-> NADH(2-) + CO(2) + glutaryl-CoA(5-) | intracellular | 1.2.1.52, 1.2.4.2, 1.8.1.4, 2.3.1.61 | D11S_1754 | -
L-Tryptophan:2-oxoglutarate aminotransferase | 2-oxoglutarate + L-tryptophan zwitterion <-> 3-(indol-3-yl)pyruvate + L-glutamate | intracellular | 2.6.1.27 | MetaCyc_GJBF_1339_MONOMER | -

Genes: D11S_0080, D11S_2121, D11S_1754, MetaCyc_GJBF_1339_MONOMER